Reactions with no subsystem in an organism or community that the file does not name (part 1 of 3)
Subsystem of C_scindens_ATCC35704 (cumbof/muODE), a genome-scale metabolic model of an organism or community that the file does not name. It holds 380 reactions and 100 genes.

- H2O [cytosol] + ATP [cytosol] + L-Glutamate [extracellular space] -> Phosphate [cytosol] + H+ [cytosol] + ADP [cytosol] + L-Glutamate [cytosol]. ATP phosphohydrolase (polar-amino-acid-importing) (EC 3.6.3.21), encoded by CP036170_1_1372 or CP036170_1_1892 or CP036170_1_2716 or CP036170_1_2828 or CP036170_1_474.
- L-Glutamate [extracellular space] + H+ [extracellular space] <-> H+ [cytosol] + L-Glutamate [cytosol]. GLUt2, encoded by CP036170_1_3003.
- L-Glutamate [extracellular space] + Na+ [extracellular space] <-> L-Glutamate [cytosol] + Na+ [cytosol]. Na+/glutamate symport, encoded by CP036170_1_3003.
- 36.5027 H2O + 0.00443444 TPP + 41.3099 ATP + 0.00443444 NAD + 0.00443444 GSH + 0.00443444 NADP + 0.302882 L-Glutamate + 0.302882 L-Glutamine + 0.0434227 UTP + 0.00443444 FAD + 0.131708 L-Methionine + 0.00443444 S-Adenosyl-L-methionine + 0.00443444 CoA + 0.25153 L-Serine + 0.065235 GTP + 0.172124 L-Aspartate + 0.310489 L-Alanine + 0.475006 Glycine + 0.37563 L-Lysine + 0.172124 L-Asparagine + 0.00729445 Sulfate + 0.224427 L-Arginine + 0.0401912 CTP + 0.063239 L-Tryptophan + 0.204457 L-Phenylalanine + 0.128855 L-Tyrosine + 0.216819 L-Threonine + 0.0660919 L-Cysteine + 0.00443444 Tetrahydrofolate + 0.00443444 10-Formyltetrahydrofolate + 0.403208 L-Leucine + 0.0142772 dATP + 0.00443444 Putrescine + 0.0950963 L-Histidine + 0.357086 L-Valine + 0.186864 L-Proline + 0.0277901 dCTP + 0.0277901 dGTP + 0.0142772 TTP + 0.313818 L-Isoleucine + 0.00189232 Bactoprenyl diphosphate + 0.00443444 Heme + 0.00729445 Mn2+ + 0.00729445 Zn2+ + 0.00729445 Co2+ + 0.00443444 Spermidine + 0.00729445 fe3 + 0.00443444 ACP + 0.00729445 Ca2+ + 0.00729445 Cu2+ + 0.00729445 Fe2+ + 0.00729445 K+ + 0.00443444 Menaquinone 8 + 0.00729445 Mg + 0.00868943 phosphatidylethanolamine dioctadecanoyl + 0.00868943 Diisoheptadecanoylphosphatidylethanolamine + 0.00868943 Dianteisoheptadecanoylphosphatidylethanolamine + 0.00729445 Cl- + 0.00443444 5-Methyltetrahydrofolate + 0.00443444 Pyridoxal phosphate + 0.00443444 2-Demethylmenaquinone 8 + 0.00443444 Riboflavin + 0.00443444 Calomide + 0.00443444 Siroheme + 0.00868943 Phosphatidylglycerol dioctadecanoyl + 0.00868943 Stearoylcardiolipin (B. subtilis) + 0.00868943 Diisoheptadecanoylphosphatidylglycerol + 0.00868943 Isoheptadecanoylcardiolipin (B. subtilis) + 0.00868943 Dianteisoheptadecanoylphosphatidylglycerol + 0.00868943 Anteisoheptadecanoylcardiolipin (B. subtilis) + 0.00189232 tcam + 0.00189232 Peptidoglycan polymer (n subunits) + 0.00189232 glycerol teichoic acid (n=45), linked, unsubstituted + 0.00189232 glycerol teichoic acid (n=45), linked, D-ala substituted + 0.00189232 glycerol teichoic acid (n=45), linked, glucose substituted + 0.00189232 Stearoyllipoteichoic acid (n=24), linked, unsubstituted + 0.00189232 Isoheptadecanoyllipoteichoic acid (n=24), linked, unsubstituted + 0.00189232 Anteisoheptadecanoyllipoteichoic acid (n=24), linked, unsubstituted + 0.00189232 Stearoyllipoteichoic acid (n=24), linked, glucose substituted + 0.00189232 Isoheptadecanoyllipoteichoic acid (n=24), linked, glucose substituted + 0.00189232 Anteisoheptadecanoyllipoteichoic acid (n=24), linked, glucose substituted + 0.00189232 Stearoyllipoteichoic acid (n=24), linked, N-acetyl-D-glucosamine + 0.00189232 Isoheptadecanoyllipoteichoic acid (n=24), linked, N-acetyl-D-glucosamine + 0.00189232 Anteisoheptadecanoyllipoteichoic acid (n=24), linked, N-acetyl-D-glucosamine + 0.00189232 Stearoyllipoteichoic acid (n=24), linked, D-alanine substituted + 0.00189232 Isoheptadecanoyllipoteichoic acid (n=24), linked, D-alanine substituted + 0.00189232 Anteisoheptadecanoyllipoteichoic acid (n=24), linked, D-alanine substituted -> 0.285899 PPi + 41.2497 Phosphate + 41.257 H+ + 41.257 ADP + 0.00443444 Dimethylbenzimidazole + 0.00443444 apo-ACP + 0.00443444 Cobinamide + 0.00756929 Peptidoglycan polymer (n-1 subunits) + Biomass in the cytosol. Bacterial Gram-positive biomass reaction, no gene assigned.
- ATP + Cobinamide <-> Triphosphate + Adenosyl cobinamide in the cytosol. ATP:cobinamide Cobeta-adenosyltransferase (EC 2.5.1.17), no gene assigned.
- ATP + Adenosyl cobinamide -> H+ + ADP + Adenosyl cobinamide phosphate in the cytosol. Adenosyl cobinamide kinase (EC 2.7.1.156), no gene assigned.
- GTP + Adenosyl cobinamide phosphate <-> PPi + Adenosylcobinamide-GDP in the cytosol. Adenosyl cobinamide phosphate guanyltransferase (EC 2.7.7.62), no gene assigned.
- alpha-Ribazole + Adenosylcobinamide-GDP <-> H+ + GMP + Calomide in the cytosol. Adenosylcobalamin 5'-phosphate synthase (EC 2.7.8.26), no gene assigned.
- H2O + GMP -> Phosphate + Guanosine in the cytosol. Guanosine 5'-monophosphate phosphohydrolase (EC 3.1.3.5), no gene assigned.
- H+ [extracellular space] + Guanosine [extracellular space] <-> H+ [cytosol] + Guanosine [cytosol]. Guanosine ion-coupled transport, encoded by CP036170_1_2395.
- H+ [extracellular space] + Guanosine [periplasm] <-> H+ [cytosol] + Guanosine [cytosol]. transport of guanosine [extraorganism-cytosol](secondary symport), encoded by CP036170_1_2395.
- CoA + apo-ACP <-> H+ + Adenosine 3-5-bisphosphate + ACP in the cytosol. CoA:apo-[acyl-carrier-protein] pantetheinephosphotransferase (EC 2.7.8.7), no gene assigned.
- H2O + Adenosine 3-5-bisphosphate -> Phosphate + AMP in the cytosol. Adenosine 3',5'-bisphosphate 3'-phosphohydrolase (EC 3.1.3.7), no gene assigned.
- Peptidoglycan polymer (n-1 subunits) + Prenol-45n teichoic acid <-> H+ + Undecaprenylphosphate + glycerol teichoic acid (n=45), linked, unsubstituted in the cytosol. Teichoic acid (unsubstituted) export (EC 7.5.2.4), no gene assigned.
- UDP-N-acetylglucosamine + Undecaprenylphosphate <-> UMP + Undecaprenyl diphospho N-acetyl-glucosamine in the cytosol. UDP-N-acetyl-D-glucosamine:undecaprenyl-phosphate N-acetyl-D-glucosamine phosphotransferase (EC 2.7.8.33), no gene assigned.
- H2O + 30 UDP-glucose + 30 UDP-N-acetyl-D-galactosamine <-> 30 H+ + 30 UDP + 30 UMP + tcam in the cytosol. TECA4S, no gene assigned.
- H2O + UMP -> Phosphate + Uridine in the cytosol. Uridine 5'-monophosphate phosphohydrolase (EC 3.1.3.5), no gene assigned.
- UDP-N-acetyl-D-mannosamine + Undecaprenyl diphospho N-acetyl-glucosamine <-> UDP + N-Acetyl-beta-D-mannosaminyl-1,4-N-acetyl-D- glucosaminyldiphosphoundecaprenol in the cytosol. UDP-N-acetyl-D-mannosamine:N-acetyl-beta-D-glucosaminyldiphosphoundecaprenol beta-1,4-N-acetylmannosaminyltransferase (EC 2.4.1.187), no gene assigned.
- 45 CDPglycerol + N-Acetyl-beta-D-mannosaminyl-1,4-N-acetyl-D- glucosaminyldiphosphoundecaprenol <-> 45 H+ + 45 CMP + Prenol-45n teichoic acid in the cytosol. CDP-glycerol:poly(glycerophosphate) glycerophosphotransferase (EC 2.7.8.12), no gene assigned.
- 45 ATP + 45 D-Alanine + Prenol-45n teichoic acid -> 45 PPi + 90 H+ + 45 AMP + Prenol-45n teichoic acid-alanine substituted in the cytosol. D-alanine-poly(phosphoribitol) ligase (EC 6.1.1.13), no gene assigned.
- Peptidoglycan polymer (n-1 subunits) + Prenol-45n teichoic acid-alanine substituted <-> H+ + Undecaprenylphosphate + glycerol teichoic acid (n=45), linked, D-ala substituted in the cytosol. Teichoic acid (D-alanine substituted) export (EC 7.5.2.4), no gene assigned.
- Peptidoglycan polymer (n-1 subunits) + Prenol-45n teichoic acid-glucose substituted <-> H+ + Undecaprenylphosphate + glycerol teichoic acid (n=45), linked, glucose substituted in the cytosol. Teichoic acid (glucose substituted) export (EC 7.5.2.4), no gene assigned.
- 45 UDP-glucose + Prenol-45n teichoic acid <-> 45 UDP + Prenol-45n teichoic acid-glucose substituted in the cytosol. Poly(glycerol-phosphate) alpha-glucosyltransferase (EC 2.4.1.52), no gene assigned.
- Undecaprenyl-diphospho-N-acetylmuramoyl--N-acetylglucosamine-L-ala-D-glu-meso-2-6-diaminopimeloyl-D-ala-D-ala + Peptidoglycan polymer (n-1 subunits) <-> Bactoprenyl diphosphate + Peptidoglycan polymer (n subunits) in the cytosol. Peptidoglycan subunit synthesis, no gene assigned.
- ATP + L-Glutamate + L-Cysteine -> Phosphate + H+ + ADP + gamma-Glutamylcysteine in the cytosol. L-Glutamate:L-cysteine gamma-ligase (ADP-forming) (EC 6.3.2.2), no gene assigned.
- ATP + Glycine + gamma-Glutamylcysteine -> Phosphate + H+ + ADP + GSH in the cytosol. gamma-L-Glutamyl-L-cysteine:glycine ligase (ADP-forming) (EC 6.3.2.3), no gene assigned.
- 2-Oxoglutarate + L-Lysine <-> L-Glutamate + 2-Aminoadipate 6-semialdehyde in the cytosol. L-Lysine:2-oxoglutarate 6-aminotransferase (EC 2.6.1.36), no gene assigned.
- H2O [cytosol] + ATP [cytosol] + D-Glucose [extracellular space] -> Phosphate [cytosol] + H+ [cytosol] + D-Glucose [cytosol] + ADP [cytosol]. D-Glucose-ABC transport (EC 7.5.2.-), encoded by CP036170_1_1231 or CP036170_1_1465 or CP036170_1_1625 or CP036170_1_404 or CP036170_1_663 or CP036170_1_664 or CP036170_1_730 or CP036170_1_731 or CP036170_1_774 or CP036170_1_905 or CP036170_1_910 or CP036170_1_911 or CP036170_1_975.
- D-Glucose + NADP -> H+ + NADPH + Gluconolactone in the cytosol. D-glucose:NADP+ 1-oxidoreductase (EC 1.1.1.119, 1.1.1.360), no gene assigned.
- H2O [cytosol] + Gluconolactone [cytosol] -> GLCN [cytosol] + H+ [extracellular space]. gluconolactonase (EC 3.1.1.17), no gene assigned.
- H+ [extracellular space] + GLCN [extracellular space] <-> H+ [cytosol] + GLCN [cytosol]. D-gluconate transport via proton symport, reversible, no gene assigned.
- NAD + GLCN <-> H+ + NADH + 5-Dehydrogluconate in the cytosol. D-Gluconate:NAD+ 5-oxidoreductase (EC 1.1.1.69), no gene assigned.
- NADP + L-Idonate <-> H+ + NADPH + 5-Dehydrogluconate in the cytosol. L-Idonate:NADP oxidoreductase (EC 1.1.1.264), no gene assigned.
- H2O [cytosol] + ATP [cytosol] + Mn2+ [extracellular space] -> Phosphate [cytosol] + H+ [cytosol] + ADP [cytosol] + Mn2+ [cytosol]. ABC-type manganese permease complex (EC 3.6.3.35, 3.A.1.15.-, 7.2.2.c), encoded by CP036170_1_1184 or CP036170_1_1528 or CP036170_1_1712 or CP036170_1_1716.
- H2O [cytosol] + ATP [cytosol] + L-Aspartate [extracellular space] -> Phosphate [cytosol] + H+ [cytosol] + ADP [cytosol] + L-Aspartate [cytosol]. ATP phosphohydrolase (polar-amino-acid-importing) (EC 3.6.3.21), encoded by CP036170_1_1372 or CP036170_1_1892 or CP036170_1_2716 or CP036170_1_2828 or CP036170_1_474.
- L-Aspartate [extracellular space] + H+ [extracellular space] <-> H+ [cytosol] + L-Aspartate [cytosol]. Aspartate-H+ symport, encoded by CP036170_1_3003.
- H2O [cytosol] + ATP [cytosol] + Sulfate [extracellular space] -> Phosphate [cytosol] + H+ [cytosol] + ADP [cytosol] + Sulfate [cytosol]. sulfate-transporting ATPase (EC 3.6.3.25), encoded by CP036170_1_1835.
- H2O [cytosol] + ATP [cytosol] + Glycerol-3-phosphate [extracellular space] -> Phosphate [cytosol] + H+ [cytosol] + ADP [cytosol] + Glycerol-3-phosphate [cytosol]. ATP phosphohydrolase (glycerol-3-phosphate-importing) (EC 3.6.3.20, 7.6.2.j), encoded by CP036170_1_1465 or CP036170_1_2753 or CP036170_1_730 or CP036170_1_731 or CP036170_1_975.
- CTP + Glycerol-3-phosphate <-> PPi + CDPglycerol in the cytosol. CTP:sn-glycerol-3-phosphate cytidylyltransferase (EC 2.7.7.39), no gene assigned.
- 24 CDPglycerol + Diglucosyl-1,2 distearoylglycerol <-> 24 H+ + 24 CMP + Stearoyllipoteichoic acid (n=24), linked, unsubstituted in the cytosol. stearoyl-lipoteichoic acid synthesis (n=24), linked, unsubstituted (EC 2.7.8.12), no gene assigned.
- 24 UDP-glucose + Stearoyllipoteichoic acid (n=24), linked, unsubstituted <-> 24 UDP + Stearoyllipoteichoic acid (n=24), linked, glucose substituted in the cytosol. stearoyl-lipoteichoic acid synthesis (n=24), linked, glucose substituted (EC 2.4.1.52), no gene assigned.
- 24 UDP-N-acetylglucosamine + Stearoyllipoteichoic acid (n=24), linked, unsubstituted <-> 24 UDP + Stearoyllipoteichoic acid (n=24), linked, N-acetyl-D-glucosamine in the cytosol. stearoyl-lipoteichoic acid synthesis (n=24), linked, N-acetylglucosamine substituted (EC 2.7.8.-), no gene assigned.
- 24 ATP + 24 D-Alanine + Stearoyllipoteichoic acid (n=24), linked, unsubstituted -> 24 PPi + 48 H+ + 24 AMP + Stearoyllipoteichoic acid (n=24), linked, D-alanine substituted in the cytosol. stearoyl-lipoteichoic acid synthesis (n=24), unlinked, D-alanine substituted, no gene assigned.
- 24 CDPglycerol + Diglucosyl-1,2 diisoheptadecanoylglycerol <-> 24 H+ + 24 CMP + Isoheptadecanoyllipoteichoic acid (n=24), linked, unsubstituted in the cytosol. isoheptadecanoyl-lipoteichoic acid synthesis (n=24), linked, unsubstituted (EC 2.7.8.12), no gene assigned.
- 24 UDP-glucose + Isoheptadecanoyllipoteichoic acid (n=24), linked, unsubstituted <-> 24 UDP + Isoheptadecanoyllipoteichoic acid (n=24), linked, glucose substituted in the cytosol. isoheptadecanoyl-lipoteichoic acid synthesis (n=24), linked, glucose substituted (EC 2.4.1.52), no gene assigned.
- 24 UDP-N-acetylglucosamine + Isoheptadecanoyllipoteichoic acid (n=24), linked, unsubstituted <-> 24 UDP + Isoheptadecanoyllipoteichoic acid (n=24), linked, N-acetyl-D-glucosamine in the cytosol. isoheptadecanoyl-lipoteichoic acid synthesis (n=24), linked, N-acetylglucosamine substituted (EC 2.7.8.-), no gene assigned.
- 24 ATP + 24 D-Alanine + Isoheptadecanoyllipoteichoic acid (n=24), linked, unsubstituted -> 24 PPi + 48 H+ + 24 AMP + Isoheptadecanoyllipoteichoic acid (n=24), linked, D-alanine substituted in the cytosol. isoheptadecanoyl-lipoteichoic acid synthesis (n=24), unlinked, D-alanine substituted, no gene assigned.
- 24 CDPglycerol + Diglucosyl-1,2 dianteisoheptadecanoylglycerol <-> 24 H+ + 24 CMP + Anteisoheptadecanoyllipoteichoic acid (n=24), linked, unsubstituted in the cytosol. anteisoheptadecanoyl-lipoteichoic acid synthesis (n=24), linked, unsubstituted (EC 2.7.8.12), no gene assigned.
- 24 UDP-glucose + Anteisoheptadecanoyllipoteichoic acid (n=24), linked, unsubstituted <-> 24 UDP + Anteisoheptadecanoyllipoteichoic acid (n=24), linked, glucose substituted in the cytosol. anteisoheptadecanoyl-lipoteichoic acid synthesis (n=24), linked, glucose substituted (EC 2.4.1.52), no gene assigned.
- 24 UDP-N-acetylglucosamine + Anteisoheptadecanoyllipoteichoic acid (n=24), linked, unsubstituted <-> 24 UDP + Anteisoheptadecanoyllipoteichoic acid (n=24), linked, N-acetyl-D-glucosamine in the cytosol. anteisoheptadecanoyl-lipoteichoic acid synthesis (n=24), linked, N-acetylglucosamine substituted (EC 2.7.8.-), no gene assigned.
- 24 ATP + 24 D-Alanine + Anteisoheptadecanoyllipoteichoic acid (n=24), linked, unsubstituted -> 24 PPi + 48 H+ + 24 AMP + Anteisoheptadecanoyllipoteichoic acid (n=24), linked, D-alanine substituted in the cytosol. anteisoheptadecanoyl-lipoteichoic acid synthesis (n=24), unlinked, D-alanine substituted, no gene assigned.
- Glycerol-3-phosphate + Octadecanoyl-ACP -> ACP + 1-octadecanoyl-sn-glycerol 3-phosphate in the cytosol. glycerol-3-phosphate acyltransferase (C18:0) (EC 2.3.1.15), no gene assigned.
- H+ + Octadecanoyl-ACP + 1-octadecanoyl-sn-glycerol 3-phosphate -> ACP + 1,2-dioctadecanoyl-sn-glycerol 3-phosphate in the cytosol. 1-octadecanoyl-sn-glycerol 3-phosphate O-acyltransferase (n-C18:0) (EC 2.3.1.51), no gene assigned.
- CTP + 1,2-dioctadecanoyl-sn-glycerol 3-phosphate -> PPi + H+ + CDP-1,2-dioctadecanoylglycerol in the cytosol. CDP-diacylglycerol synthetase (n-C18:0) (EC 2.7.7.41), no gene assigned.
- Glycerol-3-phosphate + CDP-1,2-dioctadecanoylglycerol -> CMP + Phosphatidylglycerophosphate dioctadecanoyl in the cytosol. Phosphatidylglycerol synthase (n-C18:0) (EC 2.7.8.5), no gene assigned.
- H2O + Phosphatidylglycerophosphate dioctadecanoyl -> Phosphate + H+ + Phosphatidylglycerol dioctadecanoyl in the cytosol. phosphatidylglycerol phosphate phosphatase (n-C18:0) (EC 3.1.3.27), no gene assigned.
- 2 Phosphatidylglycerol dioctadecanoyl <-> Glycerol + Stearoylcardiolipin (B. subtilis) in the cytosol. stearoyl-cardiolipin synthase, no gene assigned.
- 2 Diisoheptadecanoylphosphatidylglycerol <-> Glycerol + Isoheptadecanoylcardiolipin (B. subtilis) in the cytosol. isoheptadecanoyl-cardiolipin synthase, no gene assigned.
- 2 Dianteisoheptadecanoylphosphatidylglycerol <-> Glycerol + Anteisoheptadecanoylcardiolipin (B. subtilis) in the cytosol. anteisoheptadecanoyl-cardiolipin synthase, no gene assigned.
- NAD + Glycerol <-> H+ + NADH + Glycerone in the cytosol. glycerol:NAD+ 2-oxidoreductase (EC 1.1.1.6), no gene assigned.
- H2O + Glyceride <-> H+ + Glycerol + Carboxylic acid in the cytosol. 1-acylglycerol acylhydrolase (EC 3.1.1.23, 3.1.1.79), no gene assigned.
- H2O + Triglyceride <-> H+ + Carboxylic acid + 1,2-Diacyl-sn-glycerol in the cytosol. triacylglycerol acylhydrolase (EC 3.1.1.23, 3.1.1.79), no gene assigned.
- H2O + 1,2-Diacyl-sn-glycerol <-> H+ + Carboxylic acid + Glyceride in the cytosol. Diacylglycerol acylhydrolase (EC 3.1.1.23, 3.1.1.79), no gene assigned.
- ATP + 1,2-Diacyl-sn-glycerol <-> ADP + 1,2-diacyl-sn-glycerol 3-phosphate in the cytosol. ATP:1,2-diacylglycerol 3-phosphotransferase (EC 2.7.1.107), no gene assigned.
- L-Serine + CDP-1,2-dioctadecanoylglycerol -> 2 H+ + CMP + phosphatidylserine dioctadecanoyl in the cytosol. Phosphatidylserine syntase (n-C18:0) (EC 2.7.8.8), no gene assigned.
- H2O + 1,2-dioctadecanoyl-sn-glycerol 3-phosphate -> Phosphate + H+ + 1,2-Diacyl-sn-glycerol dioctadecanoyl in the cytosol. Phosphatidate phosphatase (n-C18:0) (EC 3.1.3.4), no gene assigned.
- UDP-glucose + 1,2-Diacyl-sn-glycerol dioctadecanoyl <-> UDP + Monoglucosyl-1,2 distearoylglycerol in the cytosol. stearoyl-UDP-glucosyltransferase (monoglucosyl), no gene assigned.
- UDP-glucose + Monoglucosyl-1,2 distearoylglycerol <-> UDP + Diglucosyl-1,2 distearoylglycerol in the cytosol. stearoyl-UDP-glucosyltransferase (diglucosyl), no gene assigned.
- Glycerol-3-phosphate + fa11coa -> CoA + 1-isoheptadecanoyl-sn-glycerol 3-phosphate in the cytosol. isoheptadecanoyl-glycerol-3-phosphate O-acyltransferase (EC 2.3.1.15), no gene assigned.
- fa11coa + 1-isoheptadecanoyl-sn-glycerol 3-phosphate -> H+ + CoA + 1,2-diisoheptadecanoyl-sn-glycerol 3-phosphate in the cytosol. isoheptadecanoyl-1-acylglycerol-3-phosphate O-acyltransferase (EC 2.3.1.51), no gene assigned.
- CTP + 1,2-diisoheptadecanoyl-sn-glycerol 3-phosphate <-> PPi + H+ + CDP-1,2-diisoheptadecanoylglycerol in the cytosol. isoheptadecanoyl-phosphatidate cytidylyltransferase (EC 2.7.7.41), no gene assigned.
- L-Serine + CDP-1,2-diisoheptadecanoylglycerol -> 2 H+ + CMP + Diisoheptadecanoylphosphatidylserine in the cytosol. isoheptadecanoyl-CDPdiacylglycerol-serine O-phosphatidyltransferase (EC 2.7.8.8), no gene assigned.
- Glycerol-3-phosphate + CDP-1,2-diisoheptadecanoylglycerol <-> CMP + Diisoheptadecanoylphosphatidylglycerophosphate in the cytosol. isoheptadecanoyl-CDPdiacylglycerol:sn-glycerol-3-phosphate 3-phosphatidyltransferase (EC 2.7.8.5), no gene assigned.
- H2O + Diisoheptadecanoylphosphatidylglycerophosphate -> Phosphate + H+ + Diisoheptadecanoylphosphatidylglycerol in the cytosol. isoheptadecanoyl-Phosphatidylglycerophosphate phosphohydrolase (EC 3.1.3.27), no gene assigned.
- H2O + 1,2-diisoheptadecanoyl-sn-glycerol 3-phosphate -> Phosphate + H+ + 1,2-Diisoheptadecanoyl-sn-glycerol in the cytosol. isoheptadecanoyl-phosphatidic acid phosphatase (EC 3.1.3.4), no gene assigned.
- UDP-glucose + 1,2-Diisoheptadecanoyl-sn-glycerol <-> UDP + Monoglucosyl-1,2 diisoheptadecanoylglycerol in the cytosol. isoheptadecanoyl-UDP-glucosyltransferase (monoglucosyl), no gene assigned.
- UDP-glucose + Monoglucosyl-1,2 diisoheptadecanoylglycerol <-> UDP + Diglucosyl-1,2 diisoheptadecanoylglycerol in the cytosol. isoheptadecanoyl-UDP-glucosyltransferase (diglucosyl), no gene assigned.
- Glycerol-3-phosphate + fa12coa -> CoA + 1-anteisoheptadecanoyl-sn-glycerol 3-phosphate in the cytosol. anteisoheptadecanoyl-glycerol-3-phosphate O-acyltransferase (EC 2.3.1.15), no gene assigned.
- fa12coa + 1-anteisoheptadecanoyl-sn-glycerol 3-phosphate -> H+ + CoA + 1,2-dianteisoheptadecanoyl-sn-glycerol 3-phosphate in the cytosol. anteisoheptadecanoyl-1-acylglycerol-3-phosphate O-acyltransferase (EC 2.3.1.51), no gene assigned.
- CTP + 1,2-dianteisoheptadecanoyl-sn-glycerol 3-phosphate <-> PPi + H+ + CDP-1,2-dianteisoheptadecanoylglycerol in the cytosol. anteisoheptadecanoyl-phosphatidate cytidylyltransferase (EC 2.7.7.41), no gene assigned.
- L-Serine + CDP-1,2-dianteisoheptadecanoylglycerol -> 2 H+ + CMP + Dianteisoheptadecanoylphosphatidylserine in the cytosol. anteisoheptadecanoyl-CDPdiacylglycerol-serine O-phosphatidyltransferase (EC 2.7.8.8), no gene assigned.
- Glycerol-3-phosphate + CDP-1,2-dianteisoheptadecanoylglycerol <-> CMP + Dianteisoheptadecanoylphosphatidylglycerophosphate in the cytosol. anteisoheptadecanoyl-CDPdiacylglycerol:sn-glycerol-3-phosphate 3-phosphatidyltransferase (EC 2.7.8.5), no gene assigned.
- H2O + Dianteisoheptadecanoylphosphatidylglycerophosphate -> Phosphate + H+ + Dianteisoheptadecanoylphosphatidylglycerol in the cytosol. anteisoheptadecanoyl-Phosphatidylglycerophosphate phosphohydrolase (EC 3.1.3.27), no gene assigned.
- H2O + 1,2-dianteisoheptadecanoyl-sn-glycerol 3-phosphate -> Phosphate + H+ + 1,2-Dianteisoheptadecanoyl-sn-glycerol in the cytosol. anteisoheptadecanoyl-phosphatidic acid phosphatase (EC 3.1.3.4), no gene assigned.
- UDP-glucose + 1,2-Dianteisoheptadecanoyl-sn-glycerol <-> UDP + Monoglucosyl-1,2 dianteisoheptadecanoylglycerol in the cytosol. anteisoheptadecanoyl-UDP-glucosyltransferase (monoglucosyl), no gene assigned.
- UDP-glucose + Monoglucosyl-1,2 dianteisoheptadecanoylglycerol <-> UDP + Diglucosyl-1,2 dianteisoheptadecanoylglycerol in the cytosol. anteisoheptadecanoyl-UDP-glucosyltransferase (diglucosyl), no gene assigned.
- H2O + Glycerol-3-phosphate -> Phosphate + Glycerol in the cytosol. sn-glycerol-3-phosphate phosphohydrolase (EC 3.1.3.21), no gene assigned.
- H2O [cytosol] + ATP [cytosol] + Galactose [extracellular space] -> Phosphate [cytosol] + H+ [cytosol] + ADP [cytosol] + Galactose [cytosol]. D-galactose transport via ABC system, encoded by CP036170_1_1231 or CP036170_1_1465 or CP036170_1_1625 or CP036170_1_405 or CP036170_1_664 or CP036170_1_731 or CP036170_1_775 or CP036170_1_905 or CP036170_1_909 or CP036170_1_910 or CP036170_1_911 or CP036170_1_975.
- Galactose [extracellular space] + H+ [extracellular space] <-> H+ [cytosol] + Galactose [cytosol]. D-galactose transport in via proton symport, no gene assigned.
- H2O [cytosol] + ATP [cytosol] + Putrescine [extracellular space] -> Phosphate [cytosol] + H+ [cytosol] + ADP [cytosol] + Putrescine [cytosol]. putrescine transport via ABC system (EC 3.6.3.31), encoded by CP036170_1_1465 or CP036170_1_2751 or CP036170_1_2753 or CP036170_1_730 or CP036170_1_731 or CP036170_1_975.
- S-Adenosyl-L-methionine + Putrescine -> CO2 + Spermidine + 5-Methylthioadenosine in the cytosol. Spermidine synthase, no gene assigned.
- H2O + 5-Methylthioadenosine <-> Adenine + 5-Methylthio-D-ribose in the cytosol. Methylthioadenosine methylthioribohydrolase (EC 3.2.2.9), no gene assigned.
- H2O + S-Adenosyl-homocysteine <-> Adenine + S-Ribosylhomocysteine in the cytosol. S-Adenosyl-L-homocysteine homocysteinylribohydrolase (EC 3.2.2.9), no gene assigned.
- H2O + 5'-Deoxyadenosine <-> Adenine + 5'-deoxyribose in the cytosol. 5'-deoxyadenosine nuclosidase (EC 3.2.2.9), no gene assigned.
- H+ [extracellular space] + 5-Methylthio-D-ribose [extracellular space] <-> H+ [cytosol] + 5-Methylthio-D-ribose [cytosol]. 5-Methylthio-D-ribose transport in/out via proton symport, no gene assigned.
- H2O [cytosol] + ATP [cytosol] + Xylose [extracellular space] -> Phosphate [cytosol] + H+ [cytosol] + ADP [cytosol] + Xylose [cytosol]. D-xylose transport via ABC system, encoded by CP036170_1_1231 or CP036170_1_1465 or CP036170_1_1625 or CP036170_1_405 or CP036170_1_663 or CP036170_1_664 or CP036170_1_731 or CP036170_1_775 or CP036170_1_910.
- H2O [cytosol] + ATP [cytosol] + L-Valine [extracellular space] -> Phosphate [cytosol] + H+ [cytosol] + ADP [cytosol] + L-Valine [cytosol]. nonpolar-amino-acid-transporting ATPase (EC 3.6.3.22), encoded by CP036170_1_1372 or CP036170_1_1892 or CP036170_1_2716 or CP036170_1_2828 or CP036170_1_474.
- L-Valine [extracellular space] + Na+ [extracellular space] <-> L-Valine [cytosol] + Na+ [cytosol]. L-valine transport in via sodium symport, encoded by CP036170_1_3523.
- L-Valine [extracellular space] + H+ [extracellular space] <-> H+ [cytosol] + L-Valine [cytosol]. L-valine transport in via proton symport, encoded by CP036170_1_3523.
- Pyruvate + L-Valine <-> L-Alanine + 3-Methyl-2-oxobutanoate in the cytosol. L-Valine:pyruvate aminotransferase (EC 2.6.1.66), no gene assigned.
- Na+ [extracellular space] + L-Alanine [extracellular space] <-> L-Alanine [cytosol] + Na+ [cytosol]. Alanine-Sodium symporter, encoded by CP036170_1_1564 or CP036170_1_2720 or CP036170_1_3235.
- H+ [extracellular space] + L-Alanine [extracellular space] <-> H+ [cytosol] + L-Alanine [cytosol]. L-alanine transport in via proton symport, encoded by CP036170_1_1564 or CP036170_1_2720 or CP036170_1_3235.
- Pyruvate + Taurine <-> L-Alanine + Sulfoacetaldehyde in the cytosol. taurine:pyruvate aminotransferase (EC 2.6.1.77), no gene assigned.
- H2O [cytosol] + ATP [cytosol] + L-Arabinose [extracellular space] -> Phosphate [cytosol] + H+ [cytosol] + ADP [cytosol] + L-Arabinose [cytosol]. L-arabinose transport via ABC system, encoded by CP036170_1_1231 or CP036170_1_1465 or CP036170_1_1625 or CP036170_1_405 or CP036170_1_664 or CP036170_1_731 or CP036170_1_775 or CP036170_1_910.
- H2O [cytosol] + ATP [cytosol] + Spermidine [extracellular space] -> Phosphate [cytosol] + H+ [cytosol] + ADP [cytosol] + Spermidine [cytosol]. spermidine transport via ABC system (EC 3.6.3.31), encoded by CP036170_1_1465 or CP036170_1_2751 or CP036170_1_2753 or CP036170_1_731 or CP036170_1_975.
- H2O [cytosol] + ATP [cytosol] + H2S2O3 [extracellular space] -> Phosphate [cytosol] + H+ [cytosol] + ADP [cytosol] + H2S2O3 [cytosol]. thiosulfate transport via ABC system (EC 3.6.3.25, 7.3.2.d), encoded by CP036170_1_1835.
- H2O [cytosol] + ATP [cytosol] + Thiamin [extracellular space] -> Phosphate [cytosol] + H+ [cytosol] + ADP [cytosol] + Thiamin [cytosol]. thiamine transport via ABC system (EC 7.6.2.p), no gene assigned.